Streptomycin biosynthesis in Francisella halioticida
Subsystem of KBase model GCF_002211785.1, a genome-scale metabolic model of Francisella halioticida. It holds 5 reactions and 4 genes.
The model file names no subsystems; reactions are grouped by the subsystem or pathway that their identifiers have in BiGG, VMH, KEGG or MetaCyc, so a group may be only a fragment of its pathway.

- Glucose-1-phosphate + TTP <-> PPi + dTDPglucose in the cytosol. dTTP:alpha-D-glucose-1-phosphate thymidylyltransferase (EC 2.7.7.24), encoded by CDV26_RS09060.
- dTDPglucose -> H2O + dTDP-4-oxo-6-deoxy-D-glucose in the cytosol. dTDPglucose 4,6-hydro-lyase (EC 4.2.1.46), encoded by CDV26_RS09045.
- dTDP-4-oxo-6-deoxy-D-glucose <-> dTDP-4-oxo-L-rhamnose in the cytosol. dTDP-4-dehydro-6-deoxy-D-glucose 3,5-epimerase (EC 5.1.3.13), encoded by CDV26_RS09055.
- NADPH + H+ + dTDP-4-oxo-L-rhamnose -> NADP + dTDP-rhamnose in the cytosol. dTDP-6-deoxy-L-mannose:NADP+ 4-oxidoreductase (EC 1.1.1.133), no gene assigned.
- H2O + Inositol 3-phosphate -> Phosphate + L-Inositol in the cytosol. 1D-myo-Inositol 3-phosphate phosphohydrolase (EC 3.1.3.25), encoded by CDV26_RS05505.

Genes: CDV26_RS09055, CDV26_RS09045, CDV26_RS09060, CDV26_RS05505